Microbial metabolism in diverse environments - Agromyces marinus (part 2 of 2)
KEGG pathway amau01120
Organism: Agromyces marinus (Prokaryotes > Bacteria > Actinomycetota > Agromyces)
Genes are placed on KEGG's reference pathway by orthology. The organism may not use every step.
Only part of this genome's gene assignments is listed here.

## Further reactions
* 3-Oxopropanoate <=> Acetyl-CoA. 3-Oxopropanoate + CoA + NADP+ <=> Acetyl-CoA + CO2 + NADPH + H+ (R00706, EC 1.2.1.18). Catalysed by malonate-semialdehyde dehydrogenase (acetylating) / methylmalonate-semialdehyde dehydrogenase: bauC_1, bauC_2.
* D-Fructose 6-phosphate <=> D-Fructose 1,6-bisphosphate. ATP + D-Fructose 6-phosphate <=> ADP + D-Fructose 1,6-bisphosphate (R00756, EC 2.7.1.11). Catalysed by ATP-dependent phosphofructokinase / diphosphate-dependent phosphofructokinase: pfp (DSM26151_11020).
* 3-(Methylthio)propanoyl-CoA <=> 3-(Methylthio)acryloyl-CoA. 3-(Methylthio)propanoyl-CoA + Acceptor <=> 3-(Methylthio)acryloyl-CoA + Reduced acceptor (R11130, EC 1.3.99.41). Catalysed by 3-(methylsulfanyl)propanoyl-CoA dehydrogenase: dmdC (DSM26151_13980).
* Acetaldehyde <=> Acetate. Acetaldehyde + NAD+ + H2O <=> Acetate + NADH + H+ (R00710, EC 1.2.1.3). Catalysed by aldehyde dehydrogenase (NAD+): aldA (DSM26151_10910).
* Glycolate <=> Glyoxylate. Glycolate + Oxygen <=> Glyoxylate + Hydrogen peroxide (R00475, EC 1.1.3.15). Catalysed by glycolate dehydrogenase FAD-linked subunit: DSM26151_11130.
* Glycolate <=> Glyoxylate. Glycolate + Acceptor <=> Glyoxylate + Reduced acceptor (R00476, EC 1.1.99.14). Catalysed by glycolate dehydrogenase FAD-linked subunit: DSM26151_11130.
* (S)-Malate <=> Glyoxylate. (S)-Malate + CoA <=> Acetyl-CoA + H2O + Glyoxylate (R00472, EC 2.3.3.9). Catalysed by malate synthase: aceB_1 (DSM26151_04930), aceB_2 (DSM26151_07300).
* Pyruvate <=> Phosphoenolpyruvate. ATP + Pyruvate <=> ADP + Phosphoenolpyruvate (R00200, EC 2.7.1.40). Catalysed by pyruvate kinase: pyk (DSM26151_15980).
* Phosphoenolpyruvate <=> Enolpyruvoyl-2-diphospho-5'-guanosine. Phosphoenolpyruvate + GTP <=> Enolpyruvoyl-2-diphospho-5'-guanosine + Diphosphate (R12646, EC 2.7.7.105). Catalysed by 2-phospho-L-lactate/phosphoenolpyruvate guanylyltransferase: fbiD.
* Enolpyruvoyl-2-diphospho-5'-guanosine + 7,8-Didemethyl-8-hydroxy-5-deazariboflavin <=> Dehydro coenzyme F420-0. Enolpyruvoyl-2-diphospho-5'-guanosine + 7,8-Didemethyl-8-hydroxy-5-deazariboflavin <=> GMP + Dehydro coenzyme F420-0 (R12648, EC 2.7.8.28). Catalysed by LPPG:FO 2-phospho-L-lactate transferase: fbiA.
* Dehydro coenzyme F420-0 <=> Coenzyme F420-0. Coenzyme F420-0 + FMN <=> Dehydro coenzyme F420-0 + Reduced FMN (R12720, EC 1.3.8.17). Catalysed by dehydro coenzyme F420 reductase / coenzyme F420-0:L-glutamate ligase / coenzyme F420-1:gamma-L-glutamate ligase: fbiB_1, fbiB_2.
* Pyruvate <=> Acetyl-CoA. Pyruvate + CoA + NAD+ <=> Acetyl-CoA + CO2 + NADH + H+ (R00209, EC 1.2.1.104). Catalysed by pyruvate dehydrogenase E1 component: aceE (DSM26151_14080); dihydrolipoyl dehydrogenase: DSM26151_14260; pyruvate dehydrogenase E2 component (dihydrolipoyllysine-residue acetyltransferase): DSM26151_14250.
* Pyruvate + Succinate semialdehyde <=> 2,4-Dihydroxyhept-2-enedioate. Succinate semialdehyde + Pyruvate <=> 2,4-Dihydroxyhept-2-enedioate (R01647, EC 4.1.2.52). Catalysed by 4-hydroxy-2-oxoheptanedioate aldolase: hpcH (DSM26151_08240).
* Succinate semialdehyde <=> Succinate. Succinate semialdehyde + NAD+ + H2O <=> Succinate + NADH + H+ (R00713, EC 1.2.1.16). Catalysed by succinate-semialdehyde dehydrogenase / glutarate-semialdehyde dehydrogenase: sad_1, gabD1, sad_2, gabD2.
* Succinate semialdehyde <=> Succinate. Succinate semialdehyde + NADP+ + H2O <=> Succinate + NADPH + H+ (R00714, EC 1.2.1.16, 1.2.1.79). Catalysed by succinate-semialdehyde dehydrogenase / glutarate-semialdehyde dehydrogenase: sad_1, gabD1, sad_2, gabD2.
* (S)-3-Hydroxybutanoyl-CoA <=> Acetoacetyl-CoA. (S)-3-Hydroxybutanoyl-CoA + NADP+ <=> Acetoacetyl-CoA + NADPH + H+ (R01976, EC 1.1.1.157). Catalysed by 3-hydroxybutyryl-CoA dehydrogenase: hbd.
* Oxaloacetate <=> Phosphoenolpyruvate. GTP + Oxaloacetate <=> GDP + Phosphoenolpyruvate + CO2 (R00431, EC 4.1.1.32). Catalysed by phosphoenolpyruvate carboxykinase (GTP): pckG (DSM26151_08340).
* Oxaloacetate <=> Phosphoenolpyruvate. ITP + Oxaloacetate <=> IDP + Phosphoenolpyruvate + CO2 (R00726, EC 4.1.1.32). Catalysed by phosphoenolpyruvate carboxykinase (GTP): pckG.
* Adipate semialdehyde <=> Adipate. Adipate semialdehyde + NADP+ + H2O <=> Adipate + NADPH + H+ (R05099, EC 1.2.1.4). Catalysed by NADP-dependent aldehyde dehydrogenase: DSM26151_06040, aldH (DSM26151_17850).
* L-Glutamate <=> L-Glutamine. 2 L-Glutamate + NADP+ <=> L-Glutamine + 2-Oxoglutarate + NADPH + H+ (R00114, EC 1.4.1.13). Catalysed by glutamate synthase (NADPH) large chain: gltB; glutamate synthase (NADPH) small chain: gltD.
* L-Glutamate <=> 2-Oxoglutarate. L-Glutamate + NAD+ + H2O <=> 2-Oxoglutarate + Ammonia + NADH + H+ (R00243, EC 1.4.1.3). Catalysed by glutamate dehydrogenase (NAD(P)+): gdhA.
* 2-Oxoglutarate <=> Succinyl-CoA. 2-Oxoglutarate + CoA + NAD+ <=> Succinyl-CoA + CO2 + NADH + H+ (R08549, EC 1.2.1.105). Catalysed by dihydrolipoyl dehydrogenase: DSM26151_14260; multifunctional 2-oxoglutarate metabolism enzyme: kgd (DSM26151_09670).
* L-Glutamate <=> 4-Aminobutanoate. L-Glutamate <=> 4-Aminobutanoate + CO2 (R00261, EC 4.1.1.15). Catalysed by glutamate decarboxylase: gadA (DSM26151_29700).
* 4-Aminobutanoate <=> Succinate semialdehyde. 4-Aminobutanoate + 2-Oxoglutarate <=> Succinate semialdehyde + L-Glutamate (R01648, EC 2.6.1.19). Catalysed by 4-aminobutyrate aminotransferase / (S)-3-amino-2-methylpropionate transaminase / 5-aminovalerate transaminase: gabT_1, gabT_2.
* L-Glutamate <=> L-Glutamyl-tRNA(Glu). tRNA(Glu) + L-Glutamate + ATP <=> L-Glutamyl-tRNA(Glu) + Diphosphate + AMP (R05578, EC 6.1.1.17). Catalysed by glutamyl-tRNA synthetase: gltX (DSM26151_18500).
* L-Glutamyl-tRNA(Glu) <=> (S)-4-Amino-5-oxopentanoate. L-Glutamyl-tRNA(Glu) + NADPH + H+ <=> (S)-4-Amino-5-oxopentanoate + tRNA(Glu) + NADP+ (R04109, EC 1.2.1.70). Catalysed by glutamyl-tRNA reductase: hemA (DSM26151_01460).
* (S)-4-Amino-5-oxopentanoate <=> 5-Aminolevulinate. 5-Aminolevulinate <=> (S)-4-Amino-5-oxopentanoate (R02272, EC 5.4.3.8). Catalysed by glutamate-1-semialdehyde 2,1-aminomutase: hemL (DSM26151_01620).
* 5-Aminolevulinate <=> Porphobilinogen. 2 5-Aminolevulinate <=> Porphobilinogen + 2 H2O (R00036, EC 4.2.1.24). Catalysed by porphobilinogen synthase: hemB (DSM26151_01610).
* Porphobilinogen <=> Hydroxymethylbilane. 4 Porphobilinogen + H2O <=> Hydroxymethylbilane + 4 Ammonia (R00084, EC 2.5.1.61). Catalysed by hydroxymethylbilane synthase: hemC (DSM26151_01580).
* Hydroxymethylbilane <=> Uroporphyrinogen III. Hydroxymethylbilane <=> Uroporphyrinogen III + H2O (R03165, EC 4.2.1.75). Catalysed by uroporphyrinogen-III synthase: DSM26151_17720.
* Uroporphyrinogen III <=> Precorrin 2. 2 S-Adenosyl-L-methionine + Uroporphyrinogen III <=> 2 S-Adenosyl-L-homocysteine + Precorrin 2 (R03194, EC 2.1.1.107). Catalysed by uroporphyrin-III C-methyltransferase: sumT_1 (DSM26151_17710), sumT_2 (DSM26151_28910).
* Isocitrate <=> Glyoxylate. Isocitrate <=> Succinate + Glyoxylate (R00479, EC 4.1.3.1). Catalysed by isocitrate/methylisocitrate lyase: icl.
* 3-Phospho-D-glycerate <=> 3-Phosphonooxypyruvate. 3-Phospho-D-glycerate + NAD+ <=> 3-Phosphonooxypyruvate + NADH + H+ (R01513, EC 1.1.1.95). Catalysed by D-3-phosphoglycerate dehydrogenase / 2-oxoglutarate reductase: serA (DSM26151_18620).
* D-Fructose 6-phosphate <=> D-Fructose 1,6-bisphosphate. Diphosphate + D-Fructose 6-phosphate <=> Orthophosphate + D-Fructose 1,6-bisphosphate (R00764, EC 2.7.1.90). Catalysed by ATP-dependent phosphofructokinase / diphosphate-dependent phosphofructokinase: pfp.
* D-Ribose 5-phosphate <=> 5-Phospho-alpha-D-ribose 1-diphosphate. ATP + D-Ribose 5-phosphate <=> AMP + 5-Phospho-alpha-D-ribose 1-diphosphate (R01049, EC 2.7.6.1). Catalysed by ribose-phosphate pyrophosphokinase: prs (DSM26151_20680).
* L-Serine <=> O-Acetyl-L-serine. L-Serine + Acetyl-CoA <=> O-Acetyl-L-serine + CoA (R00586, EC 2.3.1.30). Catalysed by serine O-acetyltransferase: cysE (DSM26151_10100).
* Hydrogen sulfide + O-Acetyl-L-serine <=> Acetate + L-Cysteine. O-Acetyl-L-serine + Hydrogen sulfide <=> L-Cysteine + Acetate (R00897, EC 2.5.1.47). Catalysed by cysteine synthase: cysK1 (DSM26151_10110).
* L-Serine <=> 5,10-Methylenetetrahydromethanopterin. L-Serine + 5,6,7,8-Tetrahydromethanopterin <=> 5,10-Methylenetetrahydromethanopterin + Glycine + H2O (R09099, EC 2.1.2.1). Catalysed by glycine hydroxymethyltransferase: glyA1.
* 2-Phospho-D-glycerate <=> 3-Phospho-D-glycerate (R01518, EC 5.4.2.11). Catalysed by 2,3-bisphosphoglycerate-dependent phosphoglycerate mutase: gpmA_3 (DSM26151_22000).
* alpha-D-Glucose 6-phosphate <=> beta-D-Fructose 6-phosphate (R02740, EC 5.3.1.9). Catalysed by glucose-6-phosphate isomerase: pgi.
* Phenol <=> Catechol. Phenol + Oxygen + NADPH + H+ <=> Catechol + NADP+ + H2O (R00815, EC 1.14.13.7). Catalysed by phenol 2-monooxygenase (NADPH): mobA_2 (DSM26151_30000).
* 2,3-Dihydroxytoluene <=> 2-Hydroxy-6-keto-2,4-heptadienoate. 2,3-Dihydroxytoluene + Oxygen <=> 2-Hydroxy-6-keto-2,4-heptadienoate (R04089, EC 1.13.11.2). Catalysed by catechol 2,3-dioxygenase: catE.
* 3-Cresol <=> 2,3-Dihydroxytoluene. 3-Cresol + Oxygen + NADPH + H+ <=> 2,3-Dihydroxytoluene + NADP+ + H2O (R03566, EC 1.14.13.7). Catalysed by phenol 2-monooxygenase (NADPH): mobA_2.
* D-Gluconic acid <=> 6-Phospho-D-gluconate. ATP + D-Gluconic acid <=> ADP + 6-Phospho-D-gluconate (R01737, EC 2.7.1.12). Catalysed by gluconokinase: DSM26151_09860.
* 2-Dehydro-3-deoxy-D-gluconate <=> (4S)-4,6-Dihydroxy-2,5-dioxohexanoate. 2-Dehydro-3-deoxy-D-gluconate + NAD+ <=> (4S)-4,6-Dihydroxy-2,5-dioxohexanoate + NADH + H+ (R01542, EC 1.1.1.127). Catalysed by 2-dehydro-3-deoxy-D-gluconate 5-dehydrogenase: kduD (DSM26151_06070).
* L-Aspartate 4-semialdehyde <=> (2S,4S)-4-Hydroxy-2,3,4,5-tetrahydrodipicolinate. L-Aspartate 4-semialdehyde + Pyruvate <=> (2S,4S)-4-Hydroxy-2,3,4,5-tetrahydrodipicolinate + H2O (R10147, EC 4.3.3.7). Catalysed by 4-hydroxy-tetrahydrodipicolinate synthase: dapA (DSM26151_11810).
* 2-Oxohept-3-enedioate <=> 2,4-Dihydroxyhept-2-enedioate. 2-Oxohept-3-enedioate + H2O <=> 2,4-Dihydroxyhept-2-enedioate (R04132, EC 4.2.1.-). Catalysed by 2-oxo-hept-3-ene-1,7-dioate hydratase: hpcG (DSM26151_08250).
* 3-Oxopimeloyl-CoA <=> Glutaryl-CoA. 3-Oxopimeloyl-CoA + CoA <=> Glutaryl-CoA + Acetyl-CoA (R05586, EC 2.3.1.16). Catalysed by acetyl-CoA acyltransferase: fadA, paaJ_1.
* Xanthine <=> Urate. Xanthine + NAD+ + H2O <=> Urate + NADH + H+ (R02103, EC 1.17.1.4). Catalysed by xanthine dehydrogenase small subunit: DSM26151_07290; xanthine dehydrogenase large subunit: mop (DSM26151_07280).
* Urate <=> 5-Hydroxyisourate. Urate + Oxygen + H2O <=> 5-Hydroxyisourate + Hydrogen peroxide (R02106, EC 1.7.3.3). Catalysed by urate oxidase: uox (DSM26151_07360).
* 5-Hydroxyisourate <=> 5-Hydroxy-2-oxo-4-ureido-2,5-dihydro-1H-imidazole-5-carboxylate. 5-Hydroxyisourate + H2O <=> 5-Hydroxy-2-oxo-4-ureido-2,5-dihydro-1H-imidazole-5-carboxylate (R06601, EC 3.5.2.17). Catalysed by 5-hydroxyisourate hydrolase: hiuH (DSM26151_07350).
* 5-Hydroxy-2-oxo-4-ureido-2,5-dihydro-1H-imidazole-5-carboxylate <=> (S)-Allantoin. 5-Hydroxy-2-oxo-4-ureido-2,5-dihydro-1H-imidazole-5-carboxylate <=> (S)-Allantoin + CO2 (R06604, EC 4.1.1.97). Catalysed by 2-oxo-4-hydroxy-4-carboxy-5-ureidoimidazoline decarboxylase: DSM26151_07340.
* (S)-Allantoin <=> Allantoate. (S)-Allantoin + H2O <=> Allantoate (R02425, EC 3.5.2.5). Catalysed by allantoinase: allB (DSM26151_07330).
* Ammonia <=> L-Glutamine. ATP + L-Glutamate + Ammonia <=> ADP + Orthophosphate + L-Glutamine (R00253, EC 6.3.1.2). Catalysed by glutamine synthetase: glnA_1 (DSM26151_14170), glnA_2 (DSM26151_14190).
* (S)-Ureidoglycine <=> (S)-Ureidoglycolate. (S)-Ureidoglycine + H2O <=> (S)-Ureidoglycolate + Ammonia (R05554, EC 3.5.3.26). Catalysed by (S)-ureidoglycine aminohydrolase: allE (DSM26151_07320).
* 1,3,7-Trimethyluric acid <=> 3,6,8-Trimethylallantoin. 1,3,7-Trimethyluric acid + Oxygen + 2 H2O <=> 3,6,8-Trimethylallantoin + CO2 + Hydrogen peroxide (R07981, EC 1.7.3.3). Catalysed by urate oxidase: uox.
* Acrylic acid <=> Acrylamide. Acrylic acid + Ammonia <=> Acrylamide + H2O (R05551, EC 3.5.1.4). Catalysed by amidase: amiB2 (DSM26151_09880), qrsL1 (DSM26151_25670).
* O-Succinyl-L-homoserine + Hydrogen sulfide <=> L-Homocysteine + Succinate (R01288, EC 2.5.1.48). Catalysed by cystathionine gamma-synthase: metB_1 (DSM26151_00730), metB_2 (DSM26151_05250).
* Thiosulfate <=> Sulfite. Thiosulfate + Cyanide ion <=> Sulfite + Thiocyanate (R01931, EC 2.8.1.1). Catalysed by thiosulfate/3-mercaptopyruvate sulfurtransferase: sseA (DSM26151_16680), sseB (DSM26151_25820).
* 2-Dehydro-3-deoxy-L-galactonate <=> (4S)-4,6-Dihydroxy-2,5-dioxohexanoate. 2-Dehydro-3-deoxy-L-galactonate + NAD+ <=> (4S)-4,6-Dihydroxy-2,5-dioxohexanoate + NADH + H+ (R11035, EC 1.1.1.389). Catalysed by 2-dehydro-3-deoxy-L-galactonate 5-dehydrogenase: DSM26151_06080.
* D-Glucose 1-phosphate <=> UDP-glucose. UTP + D-Glucose 1-phosphate <=> Diphosphate + UDP-glucose (R00289, EC 2.7.7.9). Catalysed by UTP--glucose-1-phosphate uridylyltransferase: gtaB (DSM26151_21490).
* UDP-glucose <=> UDP-glucuronate. UDP-glucose + H2O + 2 NAD+ <=> UDP-glucuronate + 2 NADH + 2 H+ (R00286, EC 1.1.1.22). Catalysed by UDPglucose 6-dehydrogenase: rkpK (DSM26151_09220).
* O-Phospho-L-serine <=> L-Serine. O-Phospho-L-serine + H2O <=> L-Serine + Orthophosphate (R00582, EC 3.1.3.3). Catalysed by phosphoserine phosphatase: serB (DSM26151_15080).
* Ethanol <=> Acetaldehyde. Ethanol + NAD+ <=> Acetaldehyde + NADH + H+ (R00754, EC 1.1.1.1). Catalysed by alcohol dehydrogenase, propanol-preferring: DSM26151_24580.
* D-Fructose 1-phosphate <=> Glycerone phosphate. D-Fructose 1-phosphate <=> Glycerone phosphate + D-Glyceraldehyde (R02568, EC 4.1.2.13). Catalysed by fructose-bisphosphate aldolase, class II: kbaY_1, kbaY_2, fba.
* alpha-D-Glucose <=> beta-D-Glucose (R01602, EC 5.1.3.3). Catalysed by aldose 1-epimerase: yihR (DSM26151_22220).
* D-Glucono-1,5-lactone <=> D-Gluconic acid. D-Glucono-1,5-lactone + H2O <=> D-Gluconic acid (R01519, EC 3.1.1.17). Catalysed by gluconolactonase: gnl (DSM26151_02360).
* beta-D-Glucose <=> beta-D-Glucose 6-phosphate. ATP + beta-D-Glucose <=> ADP + beta-D-Glucose 6-phosphate (R01600, EC 2.7.1.2). Catalysed by glucokinase: glkA_1 (DSM26151_00900), glkA_2 (DSM26151_12900), mak (DSM26151_22450).
* beta-D-Glucose <=> beta-D-Glucose 6-phosphate. Polyphosphate + beta-D-Glucose <=> Polyphosphate + beta-D-Glucose 6-phosphate (R02187, EC 2.7.1.63). Catalysed by polyphosphate glucokinase: ppgK (DSM26151_14130).
* alpha-D-Glucose <=> alpha-D-Glucose 6-phosphate. ATP + alpha-D-Glucose <=> ADP + alpha-D-Glucose 6-phosphate (R01786, EC 2.7.1.2). Catalysed by glucokinase: glkA_1, glkA_2, mak.
* alpha-D-Glucose <=> alpha-D-Glucose 6-phosphate. Polyphosphate + alpha-D-Glucose <=> Polyphosphate + alpha-D-Glucose 6-phosphate (R02189, EC 2.7.1.63). Catalysed by polyphosphate glucokinase: ppgK.
* D-Glucose 1-phosphate <=> alpha-D-Glucose 6-phosphate (R00959, EC 5.4.2.2). Catalysed by phosphoglucomutase: pgm (DSM26151_02650).
* Butanal <=> Butanoyl-CoA. Butanal + CoA + NAD+ <=> Butanoyl-CoA + NADH + H+ (R01172, EC 1.2.1.10). Catalysed by acetaldehyde dehydrogenase: dmpF.
* Benzoyl phosphate <=> Benzoate. Benzoyl phosphate + H2O <=> Benzoate + Orthophosphate (R01421, EC 3.6.1.7). Catalysed by acylphosphatase: acyP (DSM26151_04580).
* Pyridoxamine <=> Pyridoxal. Pyridoxamine + H2O + Oxygen <=> Pyridoxal + Ammonia + Hydrogen peroxide (R01710, EC 1.4.3.5). Catalysed by pyridoxamine 5'-phosphate oxidase: pdxH (DSM26151_21450).
* Pyridoxine <=> Pyridoxal. Pyridoxine + Oxygen <=> Pyridoxal + Hydrogen peroxide (R01711, EC 1.4.3.5). Catalysed by pyridoxamine 5'-phosphate oxidase: pdxH.
* L-Homoserine <=> O-Phospho-L-homoserine. ATP + L-Homoserine <=> ADP + O-Phospho-L-homoserine (R01771, EC 2.7.1.39). Catalysed by homoserine kinase: thrB (DSM26151_10060).
* O-Phospho-L-homoserine <=> L-Threonine. O-Phospho-L-homoserine + H2O <=> L-Threonine + Orthophosphate (R01466, EC 4.2.3.1). Catalysed by threonine synthase: thrC (DSM26151_10050).
* L-Threonine <=> Glycine. L-Threonine <=> Glycine + Acetaldehyde (R00751, EC 4.1.2.48). Catalysed by threonine aldolase: ltaE (DSM26151_28410).
* L-Homoserine <=> L-Aspartate 4-semialdehyde. L-Homoserine + NAD+ <=> L-Aspartate 4-semialdehyde + NADH + H+ (R01773, EC 1.1.1.3). Catalysed by homoserine dehydrogenase: hom (DSM26151_10040).
* L-Homoserine <=> L-Aspartate 4-semialdehyde. L-Homoserine + NADP+ <=> L-Aspartate 4-semialdehyde + NADPH + H+ (R01775, EC 1.1.1.3). Catalysed by homoserine dehydrogenase: hom.
* L-Homoserine <=> O-Succinyl-L-homoserine. Succinyl-CoA + L-Homoserine <=> CoA + O-Succinyl-L-homoserine (R01777, EC 2.3.1.46). Catalysed by homoserine O-acetyltransferase/O-succinyltransferase: metXA (DSM26151_09790).
* L-Rhamnose <=> L-Rhamnulose (R02437, EC 5.3.1.14). Catalysed by L-rhamnose isomerase / sugar isomerase: xylA_1 (DSM26151_02320).
* L-Rhamnulose <=> L-Rhamnulose 1-phosphate. ATP + L-Rhamnulose <=> ADP + L-Rhamnulose 1-phosphate (R03014, EC 2.7.1.5). Catalysed by rhamnulokinase: rhaB (DSM26151_02300).
* epsilon-Caprolactone <=> 6-Hydroxyhexanoic acid. epsilon-Caprolactone + H2O <=> 6-Hydroxyhexanoic acid (R03751, EC 3.1.1.17). Catalysed by gluconolactonase: gnl.
* N-Succinyl-LL-2,6-diaminoheptanedioate <=> LL-2,6-Diaminoheptanedioate. N-Succinyl-LL-2,6-diaminoheptanedioate + H2O <=> Succinate + LL-2,6-Diaminoheptanedioate (R02734, EC 3.5.1.18). Catalysed by succinyl-diaminopimelate desuccinylase: dapE_3 (DSM26151_19680).
* LL-2,6-Diaminoheptanedioate <=> meso-2,6-Diaminoheptanedioate (R02735, EC 5.1.1.7). Catalysed by diaminopimelate epimerase: dapF (DSM26151_11930).
* meso-2,6-Diaminoheptanedioate <=> L-Lysine. meso-2,6-Diaminoheptanedioate <=> L-Lysine + CO2 (R00451, EC 4.1.1.20). Catalysed by diaminopimelate decarboxylase: lysA_1 (DSM26151_05850), lysA_2 (DSM26151_10030).
* N-(6-Aminohexanoyl)-6-aminohexanoate <=> 6-Aminohexanoate. N-(6-Aminohexanoyl)-6-aminohexanoate + H2O <=> 2 6-Aminohexanoate (R00059, EC 3.5.1.46). Catalysed by 6-aminohexanoate-oligomer exohydrolase: nylB' (DSM26151_03960).
* D-Allose 6-phosphate <=> D-Allulose 6-phosphate (R09030, EC 5.3.1.6). Catalysed by ribose 5-phosphate isomerase B: derI1, rpiB.
* 7-Methyl-3-oxo-6-octenoyl-CoA <=> 5-Methylhex-4-enoyl-CoA + Acetyl-CoA. 7-Methyl-3-oxo-6-octenoyl-CoA + CoA <=> 5-Methylhex-4-enoyl-CoA + Acetyl-CoA (R08091, EC 2.3.1.16). Catalysed by acetyl-CoA acyltransferase: fadA, paaJ_1.
* 5-Methyl-3-oxo-4-hexenoyl-CoA <=> 3-Methylcrotonyl-CoA. 5-Methyl-3-oxo-4-hexenoyl-CoA + CoA <=> 3-Methylcrotonyl-CoA + Acetyl-CoA (R08095, EC 2.3.1.16). Catalysed by acetyl-CoA acyltransferase: fadA, paaJ_1.
* O-Phospho-L-serine <=> 3-Phosphonooxypyruvate. O-Phospho-L-serine + 2-Oxoglutarate <=> 3-Phosphonooxypyruvate + L-Glutamate (R04173, EC 2.6.1.52). Catalysed by phosphoserine aminotransferase: serC (DSM26151_21660).
* 2,3,4,5-Tetrahydrodipicolinate <=> (2S,4S)-4-Hydroxy-2,3,4,5-tetrahydrodipicolinate. 2,3,4,5-Tetrahydrodipicolinate + NAD+ + H2O <=> (2S,4S)-4-Hydroxy-2,3,4,5-tetrahydrodipicolinate + NADH + H+ (R04198, EC 1.17.1.8). Catalysed by 4-hydroxy-tetrahydrodipicolinate reductase: dapB (DSM26151_11740).
* 2,3,4,5-Tetrahydrodipicolinate <=> (2S,4S)-4-Hydroxy-2,3,4,5-tetrahydrodipicolinate. 2,3,4,5-Tetrahydrodipicolinate + NADP+ + H2O <=> (2S,4S)-4-Hydroxy-2,3,4,5-tetrahydrodipicolinate + NADPH + H+ (R04199, EC 1.17.1.8). Catalysed by 4-hydroxy-tetrahydrodipicolinate reductase: dapB.
* 2,3,4,5-Tetrahydrodipicolinate <=> N-Succinyl-2-L-amino-6-oxoheptanedioate. Succinyl-CoA + 2,3,4,5-Tetrahydrodipicolinate + H2O <=> CoA + N-Succinyl-2-L-amino-6-oxoheptanedioate (R04365, EC 2.3.1.117). Catalysed by 2,3,4,5-tetrahydropyridine-2,6-dicarboxylate N-succinyltransferase: dapD (DSM26151_19690).
* N-Succinyl-LL-2,6-diaminoheptanedioate <=> N-Succinyl-2-L-amino-6-oxoheptanedioate. N-Succinyl-LL-2,6-diaminoheptanedioate + 2-Oxoglutarate <=> N-Succinyl-2-L-amino-6-oxoheptanedioate + L-Glutamate (R04475, EC 2.6.1.17). Catalysed by acetylornithine/N-succinyldiaminopimelate aminotransferase: argD (DSM26151_12230); N-succinyldiaminopimelate aminotransferase: dapC (DSM26151_19330).
* 3-Sulfocatechol <=> 2-Hydroxymuconate. 3-Sulfocatechol + Oxygen + H2O <=> 2-Hydroxymuconate + Sulfite (R07795, EC 1.13.11.2). Catalysed by catechol 2,3-dioxygenase: catE.
* Chloroacetaldehyde <=> Chloroacetic acid. Chloroacetaldehyde + NAD+ + H2O <=> Chloroacetic acid + NADH + H+ (R05286, EC 1.2.1.3). Catalysed by aldehyde dehydrogenase (NAD+): aldA.
* trans-3-Chloro-2-propene-1-ol <=> trans-3-Chloroallyl aldehyde. trans-3-Chloro-2-propene-1-ol + NAD+ <=> trans-3-Chloroallyl aldehyde + NADH + H+ (R05233, EC 1.1.1.1). Catalysed by alcohol dehydrogenase, propanol-preferring: DSM26151_24580.
* trans-3-Chloroallyl aldehyde <=> trans-3-Chloroacrylic acid. trans-3-Chloroallyl aldehyde + H2O <=> trans-3-Chloroacrylic acid + 2 H+ (R05237, EC 1.2.1.3). Catalysed by aldehyde dehydrogenase (NAD+): aldA.
* cis-3-Chloro-2-propene-1-ol <=> cis-3-Chloroallyl aldehyde. cis-3-Chloro-2-propene-1-ol + NAD+ <=> cis-3-Chloroallyl aldehyde + NADH + H+ (R05234, EC 1.1.1.1). Catalysed by alcohol dehydrogenase, propanol-preferring: DSM26151_24580.
* cis-3-Chloroallyl aldehyde <=> cis-3-Chloroacrylic acid. cis-3-Chloroallyl aldehyde + H2O <=> cis-3-Chloroacrylic acid + 2 H+ (R05238, EC 1.2.1.3). Catalysed by aldehyde dehydrogenase (NAD+): aldA.
* 3-Vinylcatechol <=> 2-Hydroxy-6-oxoocta-2,4,7-trienoate. 3-Vinylcatechol + Oxygen <=> 2-Hydroxy-6-oxoocta-2,4,7-trienoate (R05404, EC 1.13.11.2). Catalysed by catechol 2,3-dioxygenase: catE.
* Benzoylacetyl-CoA <=> Benzoyl-CoA. Benzoylacetyl-CoA + CoA <=> Benzoyl-CoA + Acetyl-CoA (R05506, EC 2.3.1.16). Catalysed by acetyl-CoA acyltransferase: fadA, paaJ_1.
* 3-(2,3-Dihydroxyphenyl)propanoate <=> 2-Hydroxy-6-oxonona-2,4-diene-1,9-dioate. 3-(2,3-Dihydroxyphenyl)propanoate + Oxygen <=> 2-Hydroxy-6-oxonona-2,4-diene-1,9-dioate (R04376, EC 1.13.11.16). Catalysed by 2,3-dihydroxyphenylpropionate 1,2-dioxygenase: mhpB.
* Phenylpropanoate <=> cis-3-(Carboxy-ethyl)-3,5-cyclo-hexadiene-1,2-diol. Phenylpropanoate + Oxygen + NADH + H+ <=> cis-3-(Carboxy-ethyl)-3,5-cyclo-hexadiene-1,2-diol + NAD+ (R06782, EC 1.14.12.19). Catalysed by 3-phenylpropionate/trans-cinnamate dioxygenase ferredoxin component: hcaC.
* 4-Chlorocatechol <=> 5-Chloro-2-hydroxymuconic semialdehyde. 4-Chlorocatechol + Oxygen <=> 5-Chloro-2-hydroxymuconic semialdehyde (R05406, EC 1.13.11.2). Catalysed by catechol 2,3-dioxygenase: catE.
* D-Mannonate <=> 2-Dehydro-3-deoxy-D-gluconate. D-Mannonate <=> 2-Dehydro-3-deoxy-D-gluconate + H2O (R05606, EC 4.2.1.8). Catalysed by mannonate dehydratase: DSM26151_21250.
* Ferulate <=> Feruloyl-CoA. Ferulate + CoA + ATP <=> Feruloyl-CoA + Products of ATP breakdown (R05744, EC 6.2.1.34). Catalysed by trans-feruloyl-CoA synthase: lcfB (DSM26151_10620).
* 1-Hydroxymethylnaphthalene <=> 1-Naphthaldehyde. 1-Hydroxymethylnaphthalene + NAD+ <=> 1-Naphthaldehyde + NADH + H+ (R06917, EC 1.1.1.1). Catalysed by alcohol dehydrogenase, propanol-preferring: DSM26151_24580.
* (2-Naphthyl)methanol <=> 2-Naphthaldehyde. (2-Naphthyl)methanol + NAD+ <=> 2-Naphthaldehyde + NADH + H+ (R06927, EC 1.1.1.1). Catalysed by alcohol dehydrogenase, propanol-preferring: DSM26151_24580.
* 2-Phenylacetamide <=> Phenylacetic acid. 2-Phenylacetamide + H2O <=> Phenylacetic acid + Ammonia (R02540, EC 3.5.1.4). Catalysed by amidase: amiB2, qrsL1.
* Benzamide <=> Benzoate. Benzamide + H2O <=> Benzoate + Ammonia (R05590, EC 3.5.1.4). Catalysed by amidase: amiB2, qrsL1.
* L-Fucose <=> L-Fucono-1,5-lactone. L-Fucose + NAD+ <=> L-Fucono-1,5-lactone + NADH + H+ (R08926, EC 1.1.1.122). Catalysed by D-threo-aldose 1-dehydrogenase: fdh (DSM26151_06090).
* L-Fucono-1,5-lactone <=> L-Fuconate. L-Fucono-1,5-lactone + H2O <=> L-Fuconate (R10689, EC 3.1.1.120). Catalysed by L-fucono-1,5-lactonase: DSM26151_06110.
* L-Fuconate <=> 2-Dehydro-3-deoxy-L-fuconate. L-Fuconate <=> 2-Dehydro-3-deoxy-L-fuconate + H2O (R03688, EC 4.2.1.68). Catalysed by L-fuconate dehydratase: DSM26151_03710.
* Methanesulfonic acid <=> Sulfite. Methanesulfonic acid + Reduced FMN + Oxygen <=> FMN + Sulfite + H2O + Formaldehyde (R10206, EC 1.14.14.34, 1.14.14.5). Catalysed by FMN reductase: sfnF (DSM26151_11390).
* [N-(6-Aminohexanoyl)]n <=> N-(6-Aminohexanoyl)-6-aminohexanoate (R10979, EC 3.5.1.46). Catalysed by 6-aminohexanoate-oligomer exohydrolase: nylB'.
* 3,24-Dioxocholest-4-en-26-oyl-CoA <=> 3-Oxochol-4-en-24-oyl-CoA. 3,24-Dioxocholest-4-en-26-oyl-CoA + CoA <=> 3-Oxochol-4-en-24-oyl-CoA + Propanoyl-CoA (R13467, EC 2.3.1.16). Catalysed by acetyl-CoA acyltransferase: fadA, paaJ_1.
* 3,22-Dioxochol-4-en-24-oyl-CoA <=> 3-Oxopregnene-20-carboxyl-CoA. 3,22-Dioxochol-4-en-24-oyl-CoA + CoA <=> 3-Oxopregnene-20-carboxyl-CoA + Acetyl-CoA (R13471, EC 2.3.1.16). Catalysed by acetyl-CoA acyltransferase: fadA, paaJ_1.
* 3-[(3aS,4S,5R,7aS)-5-Hydroxy-7a-methyl-1-oxooctahydro-1H-inden-4-yl]-3-oxopropanoyl-CoA <=> (3aS,4S,5R,7aS)-5-Hydroxy-7a-methyl-1-oxooctahydro-1H-indene-4-carboxyl-CoA + Acetyl-CoA. 3-[(3aS,4S,5R,7aS)-5-Hydroxy-7a-methyl-1-oxooctahydro-1H-inden-4-yl]-3-oxopropanoyl-CoA + CoA <=> (3aS,4S,5R,7aS)-5-Hydroxy-7a-methyl-1-oxooctahydro-1H-indene-4-carboxyl-CoA + Acetyl-CoA (R13479, EC 2.3.1.16). Catalysed by acetyl-CoA acyltransferase: fadA, paaJ_1.
* 9-Carboxy-6-methyl-3,7-dioxononanoyl-CoA <=> 7-Carboxy-4-methyl-5-oxoheptanoyl-CoA. 9-Carboxy-6-methyl-3,7-dioxononanoyl-CoA + CoA <=> 7-Carboxy-4-methyl-5-oxoheptanoyl-CoA + Acetyl-CoA (R13483, EC 2.3.1.16). Catalysed by acetyl-CoA acyltransferase: fadA, paaJ_1.

## Modules complete in this genome
* Pentose phosphate pathway (Pentose phosphate cycle) (M00004)
* Pentose phosphate pathway, oxidative phase, glucose-6P => ribulose-5P (M00006)
* Pentose phosphate pathway, non-oxidative phase, fructose-6P => ribose-5P (M00007)
* Dissimilatory nitrate reduction, nitrate => ammonia (M00530)
* Phosphate acetyltransferase-acetate kinase pathway, acetyl-CoA => acetate (M00579)
* Methylcitrate cycle (M00982)

## Related pathways
* Glycolysis / Gluconeogenesis; Citrate cycle (TCA cycle); Pentose phosphate pathway; Fructose and mannose metabolism; Ascorbate and aldarate metabolism; Purine metabolism; Glycine, serine and threonine metabolism; Lysine biosynthesis; Lysine degradation; Tyrosine metabolism; Phenylalanine metabolism; Benzoate degradation; Inositol phosphate metabolism; Pyruvate metabolism; Dioxin degradation; Xylene degradation; Chloroalkane and chloroalkene degradation; Aminobenzoate degradation; Glyoxylate and dicarboxylate metabolism; Styrene degradation; Methane metabolism; Vitamin B6 metabolism; Nicotinate and nicotinamide metabolism; Pinene, camphor and geraniol degradation; Nitrogen metabolism; Sulfur metabolism; Caprolactam degradation
